Fructose and mannose metabolism in an organism or community that the file does not name
Subsystem of XR_BR (itsamit/BovineGut), a genome-scale metabolic model of an organism or community that the file does not name. It holds 17 reactions and 22 genes.
The model file names no subsystems; reactions are grouped by the subsystem or pathway that their identifiers have in BiGG, VMH, KEGG or MetaCyc, so a group may be only a fragment of its pathway.

1. ATP:D-fructose-1-phosphate 6-phosphotransferase, EC 2.7.1.56
   ATP + D-fructose-1-phosphate <-> D-fructose-1,6-bisphosphate + ADP + H+  (c0br)
   Genes: fig|6666666.1104739.peg.1828

2. D-Fructose 1-phosphate D-glyceraldehyde-3-phosphate-lyase, EC 4.1.2.13
   D-fructose-1-phosphate <-> Glycerone-phosphate + D-Glyceraldehyde  (c0br)
   Genes: fig|6666666.1104739.peg.1806

3. L-Rhamnulose-1-phosphate lactaldehyde-lyase, EC 4.1.2.19
   L-Rhamnulose 1-phosphate <-> Glycerone-phosphate + L-Lactaldehyde  (c0br)
   Genes: fig|6666666.1104739.peg.157

4. ATP:D-glyceraldehyde 3-phosphotransferase, EC 2.7.1.28
   D-Glyceraldehyde + ATP <-> ADP + H+ + Glyceraldehyde3-phosphate  (c0br)
   Genes: fig|6666666.1104739.peg.1247

5. D-Glucitol:NAD+ 2-oxidoreductase, EC 1.1.1.124, 1.1.1.138, 1.1.1.14
   Sorbitol + NAD <-> NADH + H+ + D-Fructose  (c0br)
   Genes: fig|6666666.1104739.peg.957

6. ATP:D-fructose-1-phosphate 6-phosphotransferase, EC 2.7.1.56
   D-fructose-1-phosphate + ATP <-> ADP + H+ + D-fructose-1,6-bisphosphate  (c0pr)
   Genes: fig|6666666.670881.peg.1624 or fig|6666666.670881.peg.431

7. D-Fructose 1-phosphate D-glyceraldehyde-3-phosphate-lyase, EC 4.1.2.13
   D-fructose-1-phosphate <-> Glycerone-phosphate + D-Glyceraldehyde  (c0pr)
   Genes: fig|6666666.670881.peg.2174

8. L-Rhamnulose-1-phosphate lactaldehyde-lyase, EC 4.1.2.19
   L-Rhamnulose 1-phosphate <-> L-Lactaldehyde + Glycerone-phosphate  (c0pr)
   Genes: fig|6666666.670881.peg.1540

9. ATP:D-glyceraldehyde 3-phosphotransferase, EC 2.7.1.28
   D-Glyceraldehyde + ATP <-> ADP + H+ + Glyceraldehyde3-phosphate  (c0pr)
   Genes: fig|6666666.670881.peg.1786

10. GDP-L-fucose:NADP+ 4-oxidoreductase (3,5-epimerizing), EC 1.1.1.271
   GDP-L-fucose + NADP <-> NADPH + H+ + GDP-4-dehydro-D-rhamnose  (c0pr)
   Genes: fig|6666666.670881.peg.1450

11. D-Glucitol:NAD+ 2-oxidoreductase, EC 1.1.1.124, 1.1.1.138, 1.1.1.14
   Sorbitol + NAD <-> NADH + H+ + D-Fructose  (c0pr)
   Genes: fig|6666666.670881.peg.2973

12. L fucose aldose ketose isomerase, EC 5.3.1.25, 5.3.1.3
   L-Fucose <-> L-Fuculose  (c0pr)
   Genes: fig|6666666.670881.peg.2905

13. L-Rhamnose ketol-isomerase, EC 5.3.1.14
   L-Rhamnose <-> L-Rhamnulose  (c0pr)
   Genes: fig|6666666.670881.peg.1542 or fig|6666666.670881.peg.1542

14. ATP:L-rhamnulose 1-phosphotransferase, EC 2.7.1.5
   L-Rhamnulose + ATP <-> L-Rhamnulose 1-phosphate + ADP + H+  (c0pr)
   Genes: fig|6666666.670881.peg.1543

15. D-Mannose 6-phosphate 1,6-phosphomutase, EC 5.4.2.8
   D-mannose-6-phosphate <-> D-Mannose1-phosphate  (c0pr)
   Genes: fig|6666666.670881.peg.1026 or fig|6666666.670881.peg.304

16. GTP:alpha-D-mannose-1-phosphate guanylyltransferase, EC 2.7.7.13
   GTP + D-Mannose1-phosphate <-> PPi + GDP-mannose  (c0pr)
   Genes: fig|6666666.670881.peg.2882 or fig|6666666.670881.peg.1865 or fig|6666666.670881.peg.1448 or fig|6666666.670881.peg.440 or fig|6666666.670881.peg.1865 or fig|6666666.670881.peg.1448 or fig|6666666.670881.peg.440 or fig|6666666.670881.peg.2882

17. GDP mannose 4 6 hydro lyase GDP 4 dehydro 6 deoxy D mannose forming, EC 4.2.1.47
   GDP-mannose -> GDP-4-dehydro-D-rhamnose + H2O  (c0pr)
   Genes: fig|6666666.670881.peg.1449